mouse brain-specific GEM (BaloniLab/iMiceBrain): R group synthesis
Organism: Mus musculus
4 reactions.

reaction | equation | compartment | EC | gene rule | PMID
R group coenzyme a ligase | H2O + R Total Coenzyme A => H+ + CoA + R Total | cytoplasm | - | - | -
R group coenzyme a ligase | H2O + R Total 2 Coenzyme A => H+ + CoA + R Total 2 Position | cytoplasm | - | - | -
R group coenzyme a ligase | H2O + R Total 3 Coenzyme A => H+ + CoA + R Total 3 Position | cytoplasm | - | - | -
R group to palmitate conversion | R Total 3 Coenzyme A => Palmitoyl Coenzyme A (N-C16:0 Coenzyme A) | cytoplasm | - | - | -